Nucleotide interconversion in Fusobacterium periodonticum 1 1 41FAA
Subsystem of AGORA2 Fusobacterium periodonticum 1 1 41FAA, a genome-scale metabolic model of Fusobacterium periodonticum 1 1 41FAA, version 2.01. It holds 37 reactions and 15 genes.

1. Adenylate Kinase (ADK1), EC 2.7.4.3
   AMP + ATP ⇌ 2 ADP  (cytosol)
   Genes: 469621.3.peg.363

2. adenylate kinase (dTTP) (ADK10)
   AMP + dTTP ⇌ ADP + dTDP  (cytosol)
   Genes: 469621.3.peg.363

3. adenylate kinase (Inorganic triphosphate) (ADK2), EC 2.7.4.3
   AMP + triphosphate(5-) ⇌ ADP + Diphosphate  (cytosol)
   Genes: 469621.3.peg.363

4. Adentylate Kinase (GTP) (ADK3), EC 2.7.4.10, 2.7.4.4
   AMP + GTP ⇌ ADP + GDP  (cytosol)
   Genes: 469621.3.peg.363

5. adenylate kinase (CTP) (ADK5)
   AMP + CTP ⇌ ADP + CDP  (cytosol)
   Genes: 469621.3.peg.363

6. Cytidylate Kinase (CMP) (CYTK1), EC 2.7.4.14, 2.7.4.25
   ATP + CMP ⇌ ADP + CDP  (cytosol)
   Genes: 469621.3.peg.1485

7. Ribonucleoside-Diphosphate Reductase (CDP) (RNDR3), EC 1.17.4.1
   CDP + Reduced thioredoxin → dCDP + H2O + Oxidized thioredoxin  (cytosol)
   Genes: 469621.3.peg.162 and 469621.3.peg.163 and 469621.3.peg.164

8. adenylate kinase (dCTP) (ADK8)
   AMP + dCTP ⇌ ADP + dCDP  (cytosol)
   Genes: 469621.3.peg.363

9. Cytidylate Kinase (dCMP) (CYTK2), EC 2.7.4.13, 2.7.4.14, 2.7.4.25
   ATP + dCMP ⇌ ADP + dCDP  (cytosol)
   Genes: 469621.3.peg.1485

10. ADPribose Diphosphatase (ADPRDP), EC 3.6.1.13
   ADPribose + H2O → AMP + 2 H+ + alpha-D-Ribose 5-phosphate  (cytosol)
   Genes: 469621.3.peg.657

11. Adenylosuccinate Synthase (ADSS), EC 6.3.4.4
   L-aspartate + GTP + IMP → N6-(1,2-Dicarboxyethyl)-AMP + GDP + 2 H+ + phosphate  (cytosol)
   Genes: 469621.3.peg.1487

12. 3, 5-Bisphosphate Nucleotidase (BPNT), EC 3.1.3.7, 3.1.3.97
   H2O + adenosine 3,5-bismonophosphate(4-) → AMP + phosphate  (cytosol)

13. ITPcytidine 5-phosphotransferase (CYTDK3), EC 2.7.4.14
   Cytidine + ITP(3-) → CMP + H+ + IDP(3-)  (cytosol)
   Genes: 469621.3.peg.1485

14. Deoxyguanylate Kinase (dGMP:ATP) (DGK1), EC 2.7.4.12, 2.7.4.13, 2.7.4.8
   ATP + dGMP ⇌ ADP + dGDP  (cytosol)
   Genes: 469621.3.peg.214

15. adenylate kinase (dGTP) (ADK9)
   AMP + dGTP ⇌ ADP + dGDP  (cytosol)
   Genes: 469621.3.peg.363

16. Deoxyuridine Phosphorylase (DURIPP), EC 2.4.2.1, 2.4.2.2, 2.4.2.3, 2.4.2.4
   Deoxyuridine + phosphate ⇌ 2-Deoxy-D-ribose 1-phosphate + uracil  (cytosol)
   Genes: 469621.3.peg.2320

17. IMP Dehydrogenase (IMPD), EC 1.1.1.205
   H2O + IMP + NAD+ → H+ + NADH + Xanthosine 5-phosphate  (cytosol)
   Genes: 469621.3.peg.910

18. GMP Synthase (GMPS2), EC 6.3.5.2
   ATP + L-glutamine + H2O + Xanthosine 5-phosphate → AMP + L-glutamate + GMP + 2 H+ + Diphosphate  (cytosol)
   Genes: 469621.3.peg.1873

19. Guanylate Kinase (GMP:ATP) (GK1), EC 2.7.4.8
   ATP + GMP ⇌ ADP + GDP  (cytosol)
   Genes: 469621.3.peg.214

20. guanylate kinase (GMPdATP) (GK2), EC 2.7.4.8
   dATP + GMP ⇌ dADP + GDP  (cytosol)
   Genes: 469621.3.peg.214

21. adenylate kinase (dATP) (ADK7)
   AMP + dATP ⇌ ADP + dADP  (cytosol)
   Genes: 469621.3.peg.363

22. ATP:AMP Phosphotransferase Ec:2.7.4.11 (r0345)
   ATP + dAMP(2-) ⇌ ADP + dADP  (cytosol)
   Genes: 469621.3.peg.363

23. Purine-Nucleoside Phosphorylase (Adenosine) (PUNP1), EC 2.4.2.1
   Adenosine + phosphate ⇌ Adenine + alpha-D-Ribose 1-phosphate  (cytosol)
   Genes: 469621.3.peg.2320

24. Purine-Nucleoside Phosphorylase (Xanthosine) (PUNP7), EC 2.4.2.-, 2.4.2.1
   phosphate + xanthosine ⇌ alpha-D-Ribose 1-phosphate + Xanthine  (cytosol)
   Genes: 469621.3.peg.2320

25. Ribonucleoside-Diphosphate Reductase (ADP) (RNDR1), EC 1.17.4.1
   ADP + Reduced thioredoxin → dADP + H2O + Oxidized thioredoxin  (cytosol)
   Genes: 469621.3.peg.162 and 469621.3.peg.163 and 469621.3.peg.164

26. Ribonucleoside-Diphosphate Reductase (GDP) (RNDR2), EC 1.17.4.1
   GDP + Reduced thioredoxin → dGDP + H2O + Oxidized thioredoxin  (cytosol)
   Genes: 469621.3.peg.162 and 469621.3.peg.163 and 469621.3.peg.164

27. Ribonucleoside-Diphosphate Reductase (UDP) (RNDR4), EC 1.17.4.1
   Reduced thioredoxin + UDP → dUDP + H2O + Oxidized thioredoxin  (cytosol)
   Genes: 469621.3.peg.162 and 469621.3.peg.163 and 469621.3.peg.164

28. adenylate kinase (dUTP) (ADK11)
   AMP + dUTP ⇌ ADP + dUDP  (cytosol)
   Genes: 469621.3.peg.363

29. ATP:dUMP Phosphotransferase (URIDK3), EC 3.2.1.18
   ATP + dUMP ⇌ ADP + dUDP  (cytosol)
   Genes: 469621.3.peg.1372

30. ribonucleoside-triphosphate reductase (ATP) (RNTR1), EC 1.17.4.2
   ATP + Reduced thioredoxin → dATP + H2O + Oxidized thioredoxin  (cytosol)
   Genes: 469621.3.peg.720

31. ribonucleoside-triphosphate reductase (GTP) (RNTR2), EC 1.17.4.2
   GTP + Reduced thioredoxin → dGTP + H2O + Oxidized thioredoxin  (cytosol)
   Genes: 469621.3.peg.720

32. ribonucleoside-triphosphate reductase (CTP) (RNTR3), EC 1.17.4.2
   CTP + Reduced thioredoxin → dCTP + H2O + Oxidized thioredoxin  (cytosol)
   Genes: 469621.3.peg.720

33. ribonucleoside-triphosphate reductase (UTP) (RNTR4), EC 1.17.4.2
   Reduced thioredoxin + UTP → dUTP + H2O + Oxidized thioredoxin  (cytosol)
   Genes: 469621.3.peg.720

34. Thymidylate Synthase (TMDS), EC 2.1.1.45
   dUMP + 5,10-Methylenetetrahydrofolate → 7,8-Dihydrofolate + dTMP  (cytosol)
   Genes: 469621.3.peg.890

35. DTMP Kinase (DTMPK), EC 2.7.4.12, 2.7.4.13, 2.7.4.9
   ATP + dTMP → ADP + dTDP  (cytosol)
   Genes: 469621.3.peg.1262

36. UMP Kinase (UMPK), EC 2.7.4.14, 2.7.4.22, 2.7.4.4
   ATP + UMP ⇌ ADP + UDP  (cytosol)
   Genes: 469621.3.peg.1372

37. Uridine triphosphate:AMP phosphotransferase (UTPATPT), EC 2.7.4.10
   AMP + UTP ⇌ ADP + UDP  (cytosol)
   Genes: 469621.3.peg.363